Cardiolipin Biosynthesis CL(i-13:0/a-21:0/i-19:0/a-13:0)[rac] (SMP0425102)

Organism: Mus musculus
Category: Metabolite Pathway / Metabolic

Description
Cardiolipin (CL) is an important component of the inner mitochondrial membrane where it constitutes about 20% of the total lipid composition. It is essential for the optimal function of numerous enzymes that are involved in mitochondrial energy metabolism (Wikipedia). Cardiolipin biosynthesis occurs mainly in the mitochondria, but there also exists an alternative synthesis route for CDP-diacylglycerol that takes place in the endoplasmic reticulum. This second route may supplement this pathway. All membrane-localized enzymes are coloured dark green in the image. First, dihydroxyacetone phosphate (or glycerone phosphate) from glycolysis is used by the cytosolic enzyme glycerol-3-phosphate dehydrogenase [NAD(+)] to synthesize sn-glycerol 3-phosphate. Second, the mitochondrial outer membrane enzyme glycerol-3-phosphate acyltransferase esterifies an acyl-group to the sn-1 position of sn-glycerol 3-phosphate to form 1-acyl-sn-glycerol 3-phosphate (lysophosphatidic acid or LPA). Third, the enzyme 1-acyl-sn-glycerol-3-phosphate acyltransferase converts LPA into phosphatidic acid (PA or 1,2-diacyl-sn-glycerol 3-phosphate) by esterifying an acyl-group to the sn-2 position of the glycerol backbone. PA is then transferred to the inner mitochondrial membrane to continue cardiolipin synthesis. Fourth, magnesium-dependent phosphatidate cytidylyltransferase catalyzes the conversion of PA into CDP-diacylglycerol. Fifth, CDP-diacylglycerol--glycerol-3-phosphate 3-phosphatidyltransferase synthesizes phosphatidylglycerophosphate (PGP). Sixth, phosphatidylglycerophosphatase and protein-tyrosine phosphatase dephosphorylates PGP to form phosphatidylglycerol (PG). Last, cardiolipin synthase catalyzes the synthesis of cardiolipin by transferring a phosphatidyl group from a second CDP-diacylglycerol to PG. It requires a divalent metal cation cofactor.

Proteins
Glycerol-3-phosphate dehydrogenase [NAD(+)], cytoplasmic (Gpd1, P13707); Glycerol-3-phosphate dehydrogenase [NAD(+)], cytoplasmic (Gpd1, Q5DTS5); 1-Acyl-sn-glycerol-3-phosphate acyltransferase epsilon (Agpat5, Q9D1E8); 1-acyl-sn-glycerol-3-phosphate acyltransferase epsilon (Agpat5, Q8CGN6); Phosphatidate cytidylyltransferase 2 (Cds2, Q99L43); Phosphatidate cytidylyltransferase 2 (Cds2, Q6NSU1); CDP-diacylglycerol--glycerol-3-phosphate 3-phosphatidyltransferase, mitochondrial (Pgs1, Q8BHF7); CDP-diacylglycerol--glycerol-3-phosphate 3-phosphatidyltransferase, mitochondrial (Pgs1, Q8R4R7); Phosphatidylglycerophosphatase and protein-tyrosine phosphatase 1 (Ptpmt1, Q66GT5); Phosphatidylglycerophosphatase and protein-tyrosine phosphatase 1 (Ptpmt1, Q9D622); Glycerol-3-phosphate acyltransferase; Cardiolipin synthase

Genes in the diagram
Gpam, Crls1

Metabolites
Anteisoheneicosanoyl-CoA; CDP-DG(i-13:0/a-21:0); CDP-DG(i-19:0/a-13:0); Coenzyme A; Cytidine monophosphate; Cytidine triphosphate; Dihydroxyacetone phosphate; Glycerol 3-phosphate; Hydrogen Ion; Isotridecanoyl-CoA; LysoPA(i-13:0/0:0); NAD; NADH; PA(i-13:0/a-21:0); PG(16:0/16:0); PGP(i-13:0/a-21:0); Phosphate; Pyrophosphate; Water

Reactions among these elements
1. Dihydroxyacetone phosphate + NADH => Glycerol 3-phosphate + NAD; enzyme: Glycerol-3-phosphate dehydrogenase [NAD(+)], cytoplasmic (Gpd1)
2. Isotridecanoyl-CoA + Glycerol 3-phosphate => Coenzyme A + LysoPA(i-13:0/0:0); enzyme: Glycerol-3-phosphate acyltransferase
3. LysoPA(i-13:0/0:0) + Anteisoheneicosanoyl-CoA => PA(i-13:0/a-21:0) + Coenzyme A; enzyme: 1-Acyl-sn-glycerol-3-phosphate acyltransferase epsilon
4. Cytidine triphosphate + PA(i-13:0/a-21:0) => Pyrophosphate + CDP-DG(i-13:0/a-21:0); enzyme: Phosphatidate cytidylyltransferase 2
5. CDP-DG(i-13:0/a-21:0) + Glycerol 3-phosphate => PGP(i-13:0/a-21:0) + Cytidine monophosphate; enzyme: CDP-diacylglycerol--glycerol-3-phosphate 3-phosphatidyltransferase, mitochondrial

References
PMID 3027100, PMID 3755721, PMID 3015943, PMID 1721057, PMID 16682971, PMID 16141072